Pseudomonas_aeruginosa_W25637_SEED_model (liaochen1988/Source_code_for_Pseudomonas_Metabolomics_Paper): Amino sugar and nucleotide sugar metabolism
Organism: Pseudomonas aeruginosa
10 reactions and 10 genes.
The model file names no subsystems; reactions are grouped by the subsystem or pathway that their identifiers have in BiGG, VMH, KEGG or MetaCyc, so a group may be only a fragment of its pathway.

1. CDPglucose 4,6-hydro-lyase, EC 4.2.1.45
   CDP-glucose -> H2O + CDP-4-dehydro-6-deoxy-D-glucose  (cytosol_0)
   Genes: fig|287.6634.peg.6422

2. N-Acetyl-D-glucosamine-6-phosphate amidohydrolase, EC 3.5.1.25
   H2O + N-Acetyl-D-glucosamine 6-phosphate <-> Acetate + D-Glucosamine phosphate  (cytosol_0)
   Genes: fig|287.6634.peg.1349

3. D glucosamine 6 phosphate aminohydrolase ketol isomerizing, EC 3.5.99.6
   H2O + D-Glucosamine phosphate -> NH3 + D-fructose-6-phosphate  (cytosol_0)
   Genes: fig|287.6634.peg.1348

4. D-Glucosamine 1-phosphate 1,6-phosphomutase, EC 5.4.2.10
   D-Glucosamine1-phosphate <-> D-Glucosamine phosphate  (cytosol_0)
   Genes: fig|287.6634.peg.6004

5. N-Acetyl-D-glucosamine 6-phosphate 2-epimerase, EC 5.1.3.9
   N-Acetyl-D-glucosamine 6-phosphate <-> N-Acetylmannosamine 6-phosphate  (cytosol_0)
   Genes: fig|287.6634.peg.3797

6. UDP-N-acetylmuramate:NADP+ oxidoreductase, EC 1.1.1.158, 1.3.1.98
   NADP + UDP-MurNAc <-> NADPH + H+ + UDP-N-acetylglucosamine enolpyruvate  (cytosol_0)
   Genes: fig|287.6634.peg.2203

7. Phosphoenolpyruvate UDP N acetyl D glucosamine 1 carboxyvinyl transferase, EC 2.5.1.7
   UDP-N-acetylglucosamine + Phosphoenolpyruvate <-> Phosphate + UDP-N-acetylglucosamine enolpyruvate  (cytosol_0)
   Genes: fig|287.6634.peg.2940

8. Acetyl-CoA:D-glucosamine-1-phosphate N-acetyltransferase, EC 2.3.1.157
   Acetyl-CoA + D-Glucosamine1-phosphate -> CoA + H+ + N-Acetyl-D-glucosamine1-phosphate  (cytosol_0)
   Genes: fig|287.6634.peg.6991 and fig|287.6634.peg.6991

9. UTP:N-acetyl-alpha-D-glucosamine-1-phosphate uridylyltransferase, EC 2.7.7.23
   UTP + N-Acetyl-D-glucosamine1-phosphate <-> PPi + UDP-N-acetylglucosamine  (cytosol_0)
   Genes: fig|287.6634.peg.6991 and fig|287.6634.peg.6991

10. UDP-N-acetyl-D-glucosamine 4-epimerase, EC 5.1.3.2, 5.1.3.7
   UDP-N-acetylglucosamine <-> UDP-N-acetyl-D-galactosamine  (cytosol_0)
   Genes: fig|287.6634.peg.2032 or fig|287.6634.peg.936